Pathway: Chloroalkane and chloroalkene degradation - Rhodococcus sp. WMMA185
KEGG pathway rhw00625
Organism: Rhodococcus sp. WMMA185 (Prokaryotes > Bacteria > Actinomycetota > Rhodococcus)
The steps and any description are KEGG's general ones. This genome's genes are matched to them by orthology.
Class: Metabolism > Xenobiotics biodegradation and metabolism

[Reactions]
  1,2-Dichloroethane => 2-Chloroethanol. 1,2-Dichloroethane + H2O <=> 2-Chloroethanol + Hydrochloric acid (R05284, EC 3.8.1.5). Catalysed by haloalkane dehalogenase: BFN03_16165, BFN03_00170, BFN03_01065.
  Chloroacetaldehyde => Chloroacetic acid. Chloroacetaldehyde + NAD+ + H2O <=> Chloroacetic acid + NADH + H+ (R05286, EC 1.2.1.3). Catalysed by aldehyde dehydrogenase (NAD+): BFN03_11920, BFN03_00735.
  Chloroacetic acid => Glycolate. Chloroacetic acid + H2O <=> Glycolate + Hydrochloric acid (R05287, EC 3.8.1.2). Catalysed by 2-haloacid dehalogenase: BFN03_18365, BFN03_19085.
  trans-1,3-Dichloropropene => trans-3-Chloro-2-propene-1-ol. trans-1,3-Dichloropropene + H2O <=> trans-3-Chloro-2-propene-1-ol + Hydrochloric acid (R05367, EC 3.8.1.5). Catalysed by haloalkane dehalogenase: BFN03_16165, BFN03_00170, BFN03_01065.
  trans-3-Chloro-2-propene-1-ol => trans-3-Chloroallyl aldehyde. trans-3-Chloro-2-propene-1-ol + NAD+ <=> trans-3-Chloroallyl aldehyde + NADH + H+ (R05233, EC 1.1.1.1). Catalysed by S-(hydroxymethyl)glutathione dehydrogenase / alcohol dehydrogenase: BFN03_10215; alcohol dehydrogenase, propanol-preferring: BFN03_13080.
  trans-3-Chloroallyl aldehyde => trans-3-Chloroacrylic acid. trans-3-Chloroallyl aldehyde + H2O <=> trans-3-Chloroacrylic acid + 2 H+ (R05237, EC 1.2.1.3). Catalysed by aldehyde dehydrogenase (NAD+): BFN03_11920, BFN03_00735.
  cis-1,3-Dichloropropene => cis-3-Chloro-2-propene-1-ol. cis-1,3-Dichloropropene + H2O <=> cis-3-Chloro-2-propene-1-ol + Hydrochloric acid (R05368, EC 3.8.1.5). Catalysed by haloalkane dehalogenase: BFN03_16165, BFN03_00170, BFN03_01065.
  cis-3-Chloro-2-propene-1-ol => cis-3-Chloroallyl aldehyde. cis-3-Chloro-2-propene-1-ol + NAD+ <=> cis-3-Chloroallyl aldehyde + NADH + H+ (R05234, EC 1.1.1.1). Catalysed by S-(hydroxymethyl)glutathione dehydrogenase / alcohol dehydrogenase: BFN03_10215; alcohol dehydrogenase, propanol-preferring: BFN03_13080.
  cis-3-Chloroallyl aldehyde => cis-3-Chloroacrylic acid. cis-3-Chloroallyl aldehyde + H2O <=> cis-3-Chloroacrylic acid + 2 H+ (R05238, EC 1.2.1.3). Catalysed by aldehyde dehydrogenase (NAD+): BFN03_11920, BFN03_00735.
